EMBL GEMs Megasphaera massiliensis NP3: Reactions with no subsystem
Organism: Megasphaera massiliensis NP3
16 reactions and 14 genes.

1. Oxygen Independent coproporphyrinogen-III oxidase (CPPPGOAN2_1)
   2 S-Adenosyl-L-methionine + Coproporphyrinogen III + 2 NADPH + 2 Ferredoxin (oxidized form 4:2) → 2 CO2 + 2 5'-Deoxyadenosine + 2 H+ + 2 L-Methionine + 2 NADP+ + Protoporphyrinogen IX + 2 Ferredoxin (reduced form 4:2)  (cytosol)
   Genes: WP_044503980.1

2. Pyruvate synthase (POR_2)
   CoA + Pyruvate + Ferredoxin (oxidized form 4:2) ⇌ Acetyl-CoA + CO2 + H+ + Ferredoxin (reduced form 4:2)  (cytosol)
   Genes: nifJ or WP_044504450.1

3. Biomass reaction (Growth)
   0.000215957 10-Formyltetrahydrofolate + 0.497466 L-Alanine + 0.000215957 S-Adenosyl-L-methionine + 0.286451 L-Arginine + 0.233442 L-Asparagine + 0.233442 L-Aspartate + 52.4155 ATP + 0.00504062 Calcium + 0.00504062 Chloride + 0.000557809 CoA + 9.68419e-05 Co2+ + 0.129292 CTP + 0.000686609 Cu2+ + 0.0886878 L-Cysteine + 0.0253397 DATP + 0.0261638 DCTP + 0.0261638 DGTP + 0.0253397 DTTP + 0.000215957 FAD + 0.00650293 Fe2+ + 0.00756142 Fe3+ + 0.254849 L-Glutamine + 0.254849 L-Glutamate + 0.59329 Glycine + 0.208303 GTP + 47.0666 H2O + 0.0917461 L-Histidine + 0.281354 L-Isoleucine + 0.189029 Potassium + 0.436303 L-Leucine + 0.332324 L-Lysine + 0.148832 L-Methionine + 0.00840103 Magnesium + 0.000215957 5,10-Methylenetetrahydrofolate + 0.000669178 Mn2+ + 9.68419e-05 Menaquinol 8 + 0.00177318 NAD+ + 0.000432883 NADP+ + 0.179414 L-Phenylalanine + 0.214074 L-Proline + 0.000215957 Pyridoxal 5'-phosphate + 0.000215957 Riboflavin + 0.208977 L-Serine + 0.004201 Sulfate + 0.000215957 5,6,7,8-Tetrahydrofolate + 0.000215957 Thiamine diphosphate + 0.245675 L-Threonine + 0.0550478 L-Tryptophan + 0.133541 L-Tyrosine + 0.0968419 Undecaprenyl-diphospho-N-acetylmuramoyl-(N-acetylglucosamine)-L-ala-D-glu-meso-2,6-diaminopimeloyl-D-ala-D-ala + 0.139553 UTP + 0.409798 L-Valine + 0.000330231 Zinc → 52.2462 ADP + 52.2462 H+ + 52.242 Phosphate + 0.749462 Diphosphate  (cytosol)

4. Cysteine lyase (nadph) (CYSLY3)
   L-Cysteine + H+ + NADPH → L-Alanine + Hydrogen sulfide + NADP+  (cytosol)
   Genes: WP_044505309.1

5. 3 hydroxyacyl CoA dehydratase  3 hydroxydodecanoyl CoA (ECOAH5_2)
   (S)-3-Hydroxydodecanoyl-CoA ⇌ H2O + Trans Dodec 2 enoyl CoA  (cytosol)

6. Glutathione peroxidase (GTHPe_1)
   Oxidized glutathione + 2 H2O ⇌ 2 Reduced glutathione + Hydrogen peroxide  (extracellular space)
   Genes: UCI88_RS09700

7. 3 hydroxyacyl CoA dehydrogenase  acetoacetyl CoA (HACD1_2)
   Acetoacetyl-CoA + H+ + NADH ⇌ NAD+ + S 3 Hydroxybutyryl CoA  (cytosol)
   Genes: UCI88_RS10270

8. 3 hydroxyacyl CoA dehydratase  3 hydroxybutanoyl CoA (ECOAH1_2)
   S 3 Hydroxybutyryl CoA ⇌ Crotonoyl-CoA + H2O  (cytosol)

9. IMP cyclohydrolase (ICH), EC 3.5.4.10
   5-Formamido-1-(5-phospho-D-ribosyl)imidazole-4-carboxamide → H2O + IMP  (cytosol)
   Genes: UCI88_RS03375

10. Acetohydroxy acid isomeroreductase (KARA1i), EC 1.1.1.86
   (S)-2-Acetolactate + H+ + NADPH → (R)-2,3-Dihydroxy-3-methylbutanoate + NADP+  (cytosol)
   Genes: ilvC

11. Nicotinate phosphoribosyltransferase (NCTPPRT)
   Nicotinate D-ribonucleotide + Diphosphate ⇌ H+ + Nicotinate + 5-Phospho-alpha-D-ribose 1-diphosphate  (cytosol)
   Genes: UCI88_RS10135

12. NADH oxidase (NOX), EC 1.6.3.3
   H+ + NADH + O2 → Hydrogen peroxide + NAD+  (cytosol)
   Genes: WP_044502934.1 and WP_044502935.1

13. Phosphoglycerate kinase (PGK_1)
   3-Phospho-D-glyceroyl phosphate + ADP ⇌ 3-Phospho-D-glycerate + ATP  (cytosol)
   Genes: UCI88_RS06855

14. Phosphoglycerate mutase (PGM_1), EC 5.4.2.12
   3-Phospho-D-glycerate ⇌ D-Glycerate 2-phosphate  (cytosol)
   Genes: WP_044505123.1

15. O succinylhomoserine lyase  L cysteine (SHSL1_1)
   L-Cysteine + O-Succinyl-L-homoserine → H+ + Succinate + L Cystathionine  (cytosol)
   Genes: WP_044503807.1

16. Cystathionine b lyase (CYSTL_1)
   H2O + L Cystathionine → L-Homocysteine + Ammonium + Pyruvate  (cytosol)